Acetobacter_nitrogenifigens_DSM_23921_SEED_model (sandialabs/RetSynth): Transport
Organism: Acetobacter nitrogenifigens DSM 23921 = NBRC 105050
126 reactions and 117 genes.
The model file names no subsystems; reactions are grouped by the subsystem or pathway that their identifiers have in BiGG, VMH, KEGG or MetaCyc, so a group may be only a fragment of its pathway.

- ATP [cytosol_0] + H2O [cytosol_0] + met-L-ala-L [extracellular_0] → H+ [cytosol_0] + Phosphate [cytosol_0] + ADP [cytosol_0] + met-L-ala-L [cytosol_0]. Dipeptide transport via ABC system (met-ala) (EC 3.A.1.5.-), encoded by (kb|g.206997.CDS.1260 or kb|g.206997.CDS.364 or kb|g.206997.CDS.3214) or (kb|g.206997.CDS.3522 or kb|g.206997.CDS.1415) or (kb|g.206997.CDS.894 or kb|g.206997.CDS.3073) or kb|g.206997.CDS.1601.
- ATP [cytosol_0] + H2O [cytosol_0] + Ala-Leu [extracellular_0] → H+ [cytosol_0] + Phosphate [cytosol_0] + ADP [cytosol_0] + Ala-Leu [cytosol_0]. Dipeptide transport via ABC system (ala-leu) (EC 3.6.3.23, 3.A.1.5.-), encoded by (kb|g.206997.CDS.1260 or kb|g.206997.CDS.364 or kb|g.206997.CDS.3214) or (kb|g.206997.CDS.3522 or kb|g.206997.CDS.1415) or (kb|g.206997.CDS.894 or kb|g.206997.CDS.3073) or kb|g.206997.CDS.1601.
- ATP [cytosol_0] + H2O [cytosol_0] + Thyminose [extracellular_0] → H+ [cytosol_0] + Phosphate [cytosol_0] + Thyminose [cytosol_0] + ADP [cytosol_0]. Deoxyribose transport via ABC system (EC 3.6.3.17), encoded by kb|g.206997.CDS.361 and unknown gene and kb|g.206997.CDS.202 and unknown gene.
- ATP [cytosol_0] + Gly-Cys [extracellular_0] + H2O [cytosol_0] → Gly-Cys [cytosol_0] + Phosphate [cytosol_0] + ADP [cytosol_0]. Gly-Cys ABC transporters (EC 3.A.1.5.-), encoded by (kb|g.206997.CDS.1260 or kb|g.206997.CDS.364 or kb|g.206997.CDS.3214) or (kb|g.206997.CDS.3522 or kb|g.206997.CDS.1415) or (kb|g.206997.CDS.894 or kb|g.206997.CDS.3073) or kb|g.206997.CDS.1601.
- 2 H+ [extracellular_0] + NADP [cytosol_0] + NADH [cytosol_0] ⇌ 2 H+ [cytosol_0] + NAD [cytosol_0] + NADPH [cytosol_0]. NAD(P) transhydrogenase (EC 1.6.1.1), encoded by (kb|g.206997.CDS.2186 and (kb|g.206997.CDS.2471 or kb|g.206997.CDS.2373)) or kb|g.206997.CDS.724.
- Inosine [extracellular_0] + H+ [extracellular_0] ⇌ Inosine [cytosol_0] + H+ [cytosol_0]. INSt2r, encoded by kb|g.206997.CDS.3800.
- ATP [cytosol_0] + H2O [cytosol_0] + methanesulfonate [extracellular_0] → H+ [cytosol_0] + Phosphate [cytosol_0] + ADP [cytosol_0] + methanesulfonate [cytosol_0]. methanesulfonate transport via ABC system, encoded by (kb|g.206997.CDS.2260 or kb|g.206997.CDS.2474 or kb|g.206997.CDS.4206) and (kb|g.206997.CDS.1277 or kb|g.206997.CDS.2946 or kb|g.206997.CDS.2036) and (kb|g.206997.CDS.1991 or kb|g.206997.CDS.2076).
- ATP [cytosol_0] + H2O [cytosol_0] + Phosphate [extracellular_0] ⇌ H+ [cytosol_0] + 2 Phosphate [cytosol_0] + ADP [cytosol_0]. Orthophosphate-ABC transport (EC 3.6.3.27, 3.A.1.7.-, 7.3.2.1), encoded by kb|g.206997.CDS.190 and kb|g.206997.CDS.736 and kb|g.206997.CDS.346 and kb|g.206997.CDS.3940.
- 2 H+ [cytosol_0] + 0.5 O2 [cytosol_0] + Menaquinol 8 [cytosol_0] → 2 H+ [extracellular_0] + H2O [cytosol_0] + Menaquinone 8 [cytosol_0]. cytochrome oxidase bd (menaquinol-8: 2 protons), encoded by kb|g.206997.CDS.912 or kb|g.206997.CDS.379 or kb|g.206997.CDS.561 or kb|g.206997.CDS.270 or kb|g.206997.CDS.3678 or kb|g.206997.CDS.3676 or kb|g.206997.CDS.247.
- 2 H+ [cytosol_0] + Nitrate [cytosol_0] + Menaquinol 8 [cytosol_0] ⇌ Nitrite [cytosol_0] + 2 H+ [extracellular_0] + H2O [cytosol_0] + Menaquinone 8 [cytosol_0]. Nitrate reductase (Menaquinol-8), encoded by kb|g.206997.CDS.2740 or kb|g.206997.CDS.2335.
- Nitrite [extracellular_0] + H+ [extracellular_0] ⇌ Nitrite [cytosol_0] + H+ [cytosol_0]. nitrite transport in via proton symport, encoded by kb|g.206997.CDS.2896 or kb|g.206997.CDS.4140 or kb|g.206997.CDS.2065 or kb|g.206997.CDS.3619.
- ATP [cytosol_0] + H2O [cytosol_0] + Gly-Tyr [extracellular_0] → Phosphate [cytosol_0] + ADP [cytosol_0] + Gly-Tyr [cytosol_0]. Gly-Try ABC transporters (EC 3.A.1.5.-), encoded by (kb|g.206997.CDS.1260 or kb|g.206997.CDS.364 or kb|g.206997.CDS.3214) or (kb|g.206997.CDS.3522 or kb|g.206997.CDS.1415) or (kb|g.206997.CDS.894 or kb|g.206997.CDS.3073) or kb|g.206997.CDS.1601.
- ATP [cytosol_0] + Sulfate [extracellular_0] + H2O [cytosol_0] → H+ [cytosol_0] + Sulfate [cytosol_0] + Phosphate [cytosol_0] + ADP [cytosol_0]. Sulfate-ABC transport (EC 3.6.3.25), encoded by kb|g.206997.CDS.1571 and kb|g.206997.CDS.1595 and kb|g.206997.CDS.1654 and kb|g.206997.CDS.1869.
- H+ [extracellular_0] + Sulfate [extracellular_0] ⇌ H+ [cytosol_0] + Sulfate [cytosol_0]. sulfate transport in via proton symport (EC 2.A.53.-.-), encoded by kb|g.206997.CDS.3617.
- 4.5 H+ [cytosol_0] + Ubiquinone-8 [cytosol_0] + NADH [cytosol_0] ⇌ 3.5 H+ [extracellular_0] + Ubiquinol-8 [cytosol_0] + NAD [cytosol_0]. NADH dehydrogenase (ubiquinone-8 & 3.5 protons) (EC 1.6.5.3), encoded by kb|g.206997.CDS.1331 and kb|g.206997.CDS.1237 and kb|g.206997.CDS.1246 and kb|g.206997.CDS.1478 and kb|g.206997.CDS.1817 and kb|g.206997.CDS.1472 and (kb|g.206997.CDS.344 or kb|g.206997.CDS.1855) and kb|g.206997.CDS.1657 and kb|g.206997.CDS.459 and kb|g.206997.CDS.1232 and kb|g.206997.CDS.1830 and kb|g.206997.CDS.1715 and kb|g.206997.CDS.1736 and kb|g.206997.CDS.1077.
- H+ [extracellular_0] + L-Lysine [cytosol_0] ⇌ H+ [cytosol_0] + L-Lysine [extracellular_0]. LYSt3r, encoded by kb|g.206997.CDS.3310.
- H+ [extracellular_0] + Fumarate [extracellular_0] ⇌ H+ [cytosol_0] + Fumarate [cytosol_0]. fumarate transport in/out via proton symport (EC 2.A.56.-.-), encoded by kb|g.206997.CDS.1382.
- ATP [cytosol_0] + H2O [cytosol_0] + Spermidine [extracellular_0] → H+ [cytosol_0] + Phosphate [cytosol_0] + Spermidine [cytosol_0] + ADP [cytosol_0]. Spermidine-ABC transport (EC 3.6.3.31), encoded by unknown gene and kb|g.206997.CDS.2233 and unknown gene and kb|g.206997.CDS.2461 and unknown genes and kb|g.206997.CDS.2490.
- Dulcose [extracellular_0] + Phosphoenolpyruvate [cytosol_0] ⇌ Pyruvate [cytosol_0] + Galactitol 1-phosphate [cytosol_0]. Galactitol transport via PEP:Pyr PTS, encoded by unknown genes and kb|g.206997.CDS.2221 and unknown genes.
- D-Glucose [extracellular_0] + Phosphoenolpyruvate [cytosol_0] ⇌ Pyruvate [cytosol_0] + D-glucose-6-phosphate [cytosol_0]. Glucose-phosphotransferase (PTS) system, encoded by unknown genes and kb|g.206997.CDS.2221 and unknown gene.
- Phosphoenolpyruvate [cytosol_0] + D-Fructose [extracellular_0] ⇌ D-fructose-1-phosphate [cytosol_0] + Pyruvate [cytosol_0]. D-fructose transport via PEP:Pyr PTS, encoded by unknown gene and kb|g.206997.CDS.2221 and unknown genes.
- Salicin [extracellular_0] + Phosphoenolpyruvate [cytosol_0] ⇌ Pyruvate [cytosol_0] + Salicin-6P [cytosol_0]. salicin transport via PEP:Pyr PTS, encoded by unknown genes and kb|g.206997.CDS.2221 and unknown genes.
- D-Mannitol [extracellular_0] + Phosphoenolpyruvate [cytosol_0] ⇌ Pyruvate [cytosol_0] + D-mannitol-1-phosphate [cytosol_0]. mannitol transport via PEP:Pyr PTS, encoded by unknown genes and kb|g.206997.CDS.2221 and unknown genes.
- Phosphoenolpyruvate [cytosol_0] + Sorbitol [extracellular_0] ⇌ Pyruvate [cytosol_0] + Sorbitol 6-phosphate [cytosol_0]. D-sorbitol transport via PEP:Pyr PTS, encoded by unknown gene and kb|g.206997.CDS.2221 and unknown genes.
- GLUM [extracellular_0] + Phosphoenolpyruvate [cytosol_0] ⇌ Pyruvate [cytosol_0] + D-Glucosamine phosphate [cytosol_0]. D-glucosamine transport via PEP:Pyr PTS, encoded by unknown gene and kb|g.206997.CDS.2221.
- Phosphoenolpyruvate [cytosol_0] + N-Acetyl-D-glucosamine [extracellular_0] ⇌ Pyruvate [cytosol_0] + N-Acetyl-D-glucosamine 6-phosphate [cytosol_0]. N-Acetyl-D-glucosamine transport via PEP:Pyr PTS, encoded by unknown genes and kb|g.206997.CDS.2221 and unknown gene.
- Phosphoenolpyruvate [cytosol_0] + TRHL [extracellular_0] ⇌ Trehalose 6-phosphate [cytosol_0] + Pyruvate [cytosol_0]. trehalose transport via PEP:Pyr PTS (EC 2.7.1.69), encoded by unknown genes and kb|g.206997.CDS.2221 and unknown gene.
- D-Mannose [extracellular_0] + Phosphoenolpyruvate [cytosol_0] ⇌ D-mannose-6-phosphate [cytosol_0] + Pyruvate [cytosol_0]. D-mannose transport via PEP:Pyr PTS, encoded by unknown genes and kb|g.206997.CDS.2221 and unknown gene.
- Sucrose [extracellular_0] + Phosphoenolpyruvate [cytosol_0] ⇌ 6-Phosphosucrose [cytosol_0] + Pyruvate [cytosol_0]. sucrose transport via PEP:Pyr PTS, encoded by unknown gene and kb|g.206997.CDS.2221 and unknown genes.
- Maltose [extracellular_0] + Phosphoenolpyruvate [cytosol_0] ⇌ Pyruvate [cytosol_0] + maltose-6-phosphate [cytosol_0]. maltose transport via PEP:Pyr PTS, encoded by unknown gene and kb|g.206997.CDS.2221 and unknown genes.
- Ursin [extracellular_0] + Phosphoenolpyruvate [cytosol_0] ⇌ Pyruvate [cytosol_0] + Arbutin-6P [cytosol_0]. arbutin transport via PEP:Pyr PTS, encoded by unknown genes and kb|g.206997.CDS.2221 and unknown genes.
- Butyrate [extracellular_0] + H+ [extracellular_0] ⇌ Butyrate [cytosol_0] + H+ [cytosol_0]. butanoate transport in via proton symport, encoded by kb|g.206997.CDS.2022.
- ATP [cytosol_0] + Sulfoacetate [extracellular_0] + H2O [cytosol_0] → H+ [cytosol_0] + Sulfoacetate [cytosol_0] + Phosphate [cytosol_0] + ADP [cytosol_0]. sulfoacetate transport via ABC system, encoded by (kb|g.206997.CDS.2260 or kb|g.206997.CDS.2474 or kb|g.206997.CDS.4206) and (kb|g.206997.CDS.1277 or kb|g.206997.CDS.2946 or kb|g.206997.CDS.2036) and (kb|g.206997.CDS.1991 or kb|g.206997.CDS.2076).
- L-Proline [extracellular_0] ⇌ L-Proline [cytosol_0]. EX_pro_L_e, encoded by kb|g.206997.CDS.1990.
- H+ [extracellular_0] + L-Proline [extracellular_0] ⇌ H+ [cytosol_0] + L-Proline [cytosol_0]. L-proline transport in via proton symport, encoded by kb|g.206997.CDS.1990.
- ATP [cytosol_0] + H2O [cytosol_0] + Cys-Gly [extracellular_0] → H+ [cytosol_0] + Phosphate [cytosol_0] + ADP [cytosol_0] + Cys-Gly [cytosol_0]. Dipeptide transport via ABC system (cgly) (EC 3.6.3.23, 3.A.1.5.-), encoded by (kb|g.206997.CDS.1260 or kb|g.206997.CDS.364 or kb|g.206997.CDS.3214) or (kb|g.206997.CDS.3522 or kb|g.206997.CDS.1415) or (kb|g.206997.CDS.894 or kb|g.206997.CDS.3073) or kb|g.206997.CDS.1601.
- ATP [cytosol_0] + H2O [cytosol_0] + ala-L-glu-L [extracellular_0] → H+ [cytosol_0] + Phosphate [cytosol_0] + ADP [cytosol_0] + ala-L-glu-L [cytosol_0]. Dipeptide transport via ABC system (ala-glu) (EC 3.A.1.5.-), encoded by (kb|g.206997.CDS.1260 or kb|g.206997.CDS.364 or kb|g.206997.CDS.3214) or (kb|g.206997.CDS.3522 or kb|g.206997.CDS.1415) or (kb|g.206997.CDS.894 or kb|g.206997.CDS.3073) or kb|g.206997.CDS.1601.
- ATP [cytosol_0] + H2O [cytosol_0] + Nitrate [extracellular_0] → H+ [cytosol_0] + Phosphate [cytosol_0] + Nitrate [cytosol_0] + ADP [cytosol_0]. Nitrate-ABC transport (EC 3.6.3.26, 7.3.2.e), encoded by kb|g.206997.CDS.2145 or kb|g.206997.CDS.1662 or kb|g.206997.CDS.4199 or kb|g.206997.CDS.4118.
- H+ [extracellular_0] + Nitrate [extracellular_0] ⇌ H+ [cytosol_0] + Nitrate [cytosol_0]. nitrate transport in via proton symport, encoded by kb|g.206997.CDS.2896 or kb|g.206997.CDS.4140 or kb|g.206997.CDS.2065 or kb|g.206997.CDS.3619.
- 2 H+ [cytosol_0] + Ubiquinol-8 [cytosol_0] + Nitrate [cytosol_0] → Nitrite [cytosol_0] + 2 H+ [extracellular_0] + H2O [cytosol_0] + Ubiquinone-8 [cytosol_0]. Nitrate reductase (Ubiquinol-8) (EC 1.7.99.4), encoded by kb|g.206997.CDS.2335.
- gly-asp-L [extracellular_0] + ATP [cytosol_0] + H2O [cytosol_0] → H+ [cytosol_0] + gly-asp-L [cytosol_0] + Phosphate [cytosol_0] + ADP [cytosol_0]. Dipeptide transport via ABC system (gly-asp) (EC 3.6.3.23), encoded by (kb|g.206997.CDS.1260 or kb|g.206997.CDS.364 or kb|g.206997.CDS.3214) or (kb|g.206997.CDS.3522 or kb|g.206997.CDS.1415) or (kb|g.206997.CDS.894 or kb|g.206997.CDS.3073) or kb|g.206997.CDS.1601.
- ATP [cytosol_0] + H2O [cytosol_0] + hexanesulfonate [extracellular_0] → H+ [cytosol_0] + Phosphate [cytosol_0] + hexanesulfonate [cytosol_0] + ADP [cytosol_0]. hexanesulfonate transport via ABC system, encoded by (kb|g.206997.CDS.2260 or kb|g.206997.CDS.2474 or kb|g.206997.CDS.4206) and (kb|g.206997.CDS.1277 or kb|g.206997.CDS.2946 or kb|g.206997.CDS.2036) and (kb|g.206997.CDS.1991 or kb|g.206997.CDS.2076).
- H+ [extracellular_0] + Deoxyinosine [extracellular_0] ⇌ H+ [cytosol_0] + Deoxyinosine [cytosol_0]. deoxyinosine transport in via proton symport, encoded by kb|g.206997.CDS.3800.
- 2.5 H+ [cytosol_0] + Ubiquinol-8 [cytosol_0] + 0.5 O2 [cytosol_0] → 2.5 H+ [extracellular_0] + H2O [cytosol_0] + Ubiquinone-8 [cytosol_0]. cytochrome oxidase bo3 (ubiquinol-8: 2.5 protons), encoded by kb|g.206997.CDS.270 or kb|g.206997.CDS.912 or unknown genes and kb|g.206997.CDS.247 and kb|g.206997.CDS.3678 and unknown gene) or kb|g.206997.CDS.379 or unknown genes and kb|g.206997.CDS.3676) or (unknown gene and (kb|g.206997.CDS.2796 or kb|g.206997.CDS.4112) and unknown genes and kb|g.206997.CDS.2640) or kb|g.206997.CDS.561.
- 6 H+ [cytosol_0] + 2 Cytochrome c2+ [cytosol_0] + 0.5 O2 [cytosol_0] ⇌ 4 H+ [extracellular_0] + H2O [cytosol_0] + 2 Cytochrome c3+ [cytosol_0]. cytochrome-c oxidase (H+/e- = 2) (EC 1.9.3.1), encoded by unknown genes and kb|g.206997.CDS.443 and kb|g.206997.CDS.2814.
- ATP [cytosol_0] + H2O [cytosol_0] + H2S2O3 [extracellular_0] → H+ [cytosol_0] + Phosphate [cytosol_0] + H2S2O3 [cytosol_0] + ADP [cytosol_0]. Thiosulfate-ABC transport (EC 3.6.3.25, 7.3.2.d), encoded by kb|g.206997.CDS.1654 or kb|g.206997.CDS.1595.
- Deoxyadenosine [extracellular_0] + H+ [extracellular_0] ⇌ Deoxyadenosine [cytosol_0] + H+ [cytosol_0]. DADNt2, encoded by unknown gene and kb|g.206997.CDS.3800.
- ATP [cytosol_0] + H2O [cytosol_0] + Ala-His [extracellular_0] → H+ [cytosol_0] + Phosphate [cytosol_0] + Ala-His [cytosol_0] + ADP [cytosol_0]. Dipeptide transport via ABC system (ala-his) (EC 3.6.3.23, 3.A.1.5.-), encoded by (kb|g.206997.CDS.1260 or kb|g.206997.CDS.364 or kb|g.206997.CDS.3214) or (kb|g.206997.CDS.3522 or kb|g.206997.CDS.1415) or (kb|g.206997.CDS.894 or kb|g.206997.CDS.3073) or kb|g.206997.CDS.1601.
- H+ [extracellular_0] + Acetoacetate [extracellular_0] ⇌ H+ [cytosol_0] + Acetoacetate [cytosol_0]. acetoacetate transport via proton symport, encoded by kb|g.206997.CDS.2022.
- Nicotinamide ribonucleotide [extracellular_0] ⇌ Nicotinamide ribonucleotide [cytosol_0]. NMN permease, encoded by kb|g.206997.CDS.2061.
- ATP [cytosol_0] + Gly-Leu [extracellular_0] + H2O [cytosol_0] → Gly-Leu [cytosol_0] + Phosphate [cytosol_0] + ADP [cytosol_0]. Gly-Leu ABC transporters (EC 3.A.1.5.-), encoded by (kb|g.206997.CDS.1260 or kb|g.206997.CDS.364 or kb|g.206997.CDS.3214) or (kb|g.206997.CDS.3522 or kb|g.206997.CDS.1415) or (kb|g.206997.CDS.894 or kb|g.206997.CDS.3073) or kb|g.206997.CDS.1601.
- ATP [cytosol_0] + H2O [cytosol_0] + ala-L-asp-L [extracellular_0] → H+ [cytosol_0] + Phosphate [cytosol_0] + ADP [cytosol_0] + ala-L-asp-L [cytosol_0]. Dipeptide transport via ABC system (ala-asp) (EC 3.6.3.23, 3.A.1.5.-), encoded by (kb|g.206997.CDS.1260 or kb|g.206997.CDS.364 or kb|g.206997.CDS.3214) or (kb|g.206997.CDS.3522 or kb|g.206997.CDS.1415) or (kb|g.206997.CDS.894 or kb|g.206997.CDS.3073) or kb|g.206997.CDS.1601.
- D-Glucose [extracellular_0] + H2O [extracellular_0] + Ubiquinone-8 [cytosol_0] → H+ [extracellular_0] + Ubiquinol-8 [cytosol_0] + GLCN [extracellular_0]. Glucose dehydrogenase (ubiquinone-8 as acceptor), encoded by kb|g.206997.CDS.3327 or kb|g.206997.CDS.1623.
- H+ [cytosol_0] + Phosphate [cytosol_0] → H+ [extracellular_0] + Phosphate [extracellular_0]. PIt6 (EC 2.A.20.-.-), encoded by kb|g.206997.CDS.770.
- Taurine [extracellular_0] + ATP [cytosol_0] + H2O [cytosol_0] → H+ [cytosol_0] + Taurine [cytosol_0] + Phosphate [cytosol_0] + ADP [cytosol_0]. Taurine-ABC transport (EC 3.6.3.36, 3.A.1.17.-), encoded by (kb|g.206997.CDS.2145 or kb|g.206997.CDS.1662 or kb|g.206997.CDS.4199 or kb|g.206997.CDS.4118) or ((kb|g.206997.CDS.2260 or kb|g.206997.CDS.2474 or kb|g.206997.CDS.4206) and (kb|g.206997.CDS.1277 or kb|g.206997.CDS.2946 or kb|g.206997.CDS.2036) and (kb|g.206997.CDS.1991 or kb|g.206997.CDS.2076)).
- ATP [cytosol_0] + H2O [cytosol_0] + Ala-Gln [extracellular_0] → H+ [cytosol_0] + Phosphate [cytosol_0] + ADP [cytosol_0] + Ala-Gln [cytosol_0]. Dipeptide transport via ABC system (ala-gln) (EC 3.6.3.23, 3.A.1.5.-), encoded by (kb|g.206997.CDS.1260 or kb|g.206997.CDS.364 or kb|g.206997.CDS.3214) or (kb|g.206997.CDS.3522 or kb|g.206997.CDS.1415) or (kb|g.206997.CDS.894 or kb|g.206997.CDS.3073) or kb|g.206997.CDS.1601.
- 3 Na+ [extracellular_0] + Phosphate [extracellular_0] ⇌ 3 Na+ [cytosol_0] + Phosphate [cytosol_0]. PIt8 (EC 2.A.58.-.-), encoded by kb|g.206997.CDS.2874.
- NH3 [extracellular_0] ⇌ NH3 [cytosol_0]. Ammonia transport via diffusion, encoded by kb|g.206997.CDS.3333.
- ocdca [extracellular_0] + H+ [extracellular_0] ⇌ ocdca [cytosol_0] + H+ [cytosol_0]. Octadecanoate transport via proton symport, encoded by kb|g.206997.CDS.4106.
- ATP [cytosol_0] + H2O [cytosol_0] + L-Glutamine [extracellular_0] → H+ [cytosol_0] + Phosphate [cytosol_0] + ADP [cytosol_0] + L-Glutamine [cytosol_0]. L-Glutamine-ABC transport (EC 3.6.3.21, 7.4.2.1), encoded by kb|g.206997.CDS.2606 and unknown gene and (kb|g.206997.CDS.1082 or kb|g.206997.CDS.2696).
- HYXN [extracellular_0] + H+ [extracellular_0] ⇌ HYXN [cytosol_0] + H+ [cytosol_0]. Hypoxanthine ion-coupled transport, encoded by kb|g.206997.CDS.2535.
- H+ [extracellular_0] + Succinate [extracellular_0] ⇌ H+ [cytosol_0] + Succinate [cytosol_0]. succinate transporter in/out via proton symport (EC 2.A.56.-.-), encoded by kb|g.206997.CDS.1382.
- ATP [cytosol_0] + H2O [cytosol_0] + K+ [extracellular_0] → H+ [cytosol_0] + Phosphate [cytosol_0] + ADP [cytosol_0] + K+ [cytosol_0]. Potassium ABC transporter (EC 3.6.3.10, 3.6.3.12, 7.2.2.d), encoded by kb|g.206997.CDS.3518 or kb|g.206997.CDS.3136 or kb|g.206997.CDS.3017.
- Fe(III)dicitrate [extracellular_0] + ATP [cytosol_0] + H2O [cytosol_0] → Fe(III)dicitrate [cytosol_0] + H+ [cytosol_0] + Phosphate [cytosol_0] + ADP [cytosol_0]. Fe(III)dicitrate-ABC transport (EC 3.6.3.34, 7.2.2.r), encoded by kb|g.206997.CDS.3742 and unknown gene.
- ATP [cytosol_0] + H2O [cytosol_0] + Fe2+ [extracellular_0] → H+ [cytosol_0] + Phosphate [cytosol_0] + Fe2+ [cytosol_0] + ADP [cytosol_0]. iron (II) transport via ABC system, encoded by kb|g.206997.CDS.3408.
- Cytidine [extracellular_0] + H+ [extracellular_0] ⇌ Cytidine [cytosol_0] + H+ [cytosol_0]. Cytidine ion-coupled transport, encoded by kb|g.206997.CDS.3800.
- H+ [extracellular_0] + Deoxyguanosine [extracellular_0] ⇌ H+ [cytosol_0] + Deoxyguanosine [cytosol_0]. deoxyguanosine transport in via proton symport, encoded by kb|g.206997.CDS.3800.
- ATP [cytosol_0] + Isethionate [extracellular_0] + H2O [cytosol_0] → H+ [cytosol_0] + Isethionate [cytosol_0] + Phosphate [cytosol_0] + ADP [cytosol_0]. Isethionate transport via ABC system, encoded by (kb|g.206997.CDS.2260 or kb|g.206997.CDS.2474 or kb|g.206997.CDS.4206) and (kb|g.206997.CDS.1277 or kb|g.206997.CDS.2946 or kb|g.206997.CDS.2036) and (kb|g.206997.CDS.1991 or kb|g.206997.CDS.2076).
- H+ [extracellular_0] + 2-Oxoglutarate [extracellular_0] ⇌ H+ [cytosol_0] + 2-Oxoglutarate [cytosol_0]. 2-oxoglutarate transport in via proton symport (EC 2.A.1.6.-), encoded by kb|g.206997.CDS.1099.
- Cl- [extracellular_0] ⇌ Cl- [cytosol_0]. chlorideion transport out via diffusion, encoded by kb|g.206997.CDS.2871 or kb|g.206997.CDS.3532.
- ATP [cytosol_0] + H2O [cytosol_0] + gly-glu-L [extracellular_0] → H+ [cytosol_0] + Phosphate [cytosol_0] + gly-glu-L [cytosol_0] + ADP [cytosol_0]. Dipeptide transport via ABC system (gly-glu), encoded by (kb|g.206997.CDS.1260 or kb|g.206997.CDS.364 or kb|g.206997.CDS.3214) or (kb|g.206997.CDS.3522 or kb|g.206997.CDS.1415) or (kb|g.206997.CDS.894 or kb|g.206997.CDS.3073) or kb|g.206997.CDS.1601.
- H+ [extracellular_0] + Mn2+ [extracellular_0] → H+ [cytosol_0] + Mn2+ [cytosol_0]. manganese transport in via proton symport (EC 2.A.55.-.-), encoded by kb|g.206997.CDS.634.
- Uridine [extracellular_0] + H+ [extracellular_0] ⇌ Uridine [cytosol_0] + H+ [cytosol_0]. Uridine ion-coupled transport, encoded by kb|g.206997.CDS.3800.
- H+ [cytosol_0] + PPi [cytosol_0] → H+ [extracellular_0] + PPi [extracellular_0]. phosphate ABC transporter permease protein, encoded by kb|g.206997.CDS.770.
- H+ [extracellular_0] + Thymidine [extracellular_0] ⇌ H+ [cytosol_0] + Thymidine [cytosol_0]. Thymidine ion-coupled transport, encoded by kb|g.206997.CDS.3800.
- K+ [extracellular_0] ⇌ K+ [cytosol_0]. Potassium uptake (EC 1.A.1.-.-), encoded by kb|g.206997.CDS.1435 or kb|g.206997.CDS.1001 or kb|g.206997.CDS.867.
- ATP [cytosol_0] + H2O [cytosol_0] + ethanesulfonate [extracellular_0] → H+ [cytosol_0] + Phosphate [cytosol_0] + ADP [cytosol_0] + ethanesulfonate [cytosol_0]. ethanesulfonate transport via ABC system, encoded by (kb|g.206997.CDS.2260 or kb|g.206997.CDS.2474 or kb|g.206997.CDS.4206) and (kb|g.206997.CDS.1277 or kb|g.206997.CDS.2946 or kb|g.206997.CDS.2036) and (kb|g.206997.CDS.1991 or kb|g.206997.CDS.2076).
- ATP [cytosol_0] + H2O [cytosol_0] + Gly-Gln [extracellular_0] → H+ [cytosol_0] + Phosphate [cytosol_0] + ADP [cytosol_0] + Gly-Gln [cytosol_0]. Dipeptide transport via ABC system (gly-gln) (EC 3.6.3.23, 3.A.1.5.-), encoded by (kb|g.206997.CDS.1260 or kb|g.206997.CDS.364 or kb|g.206997.CDS.3214) or (kb|g.206997.CDS.3522 or kb|g.206997.CDS.1415) or (kb|g.206997.CDS.894 or kb|g.206997.CDS.3073) or kb|g.206997.CDS.1601.
- gly-asn-L [extracellular_0] + ATP [cytosol_0] + H2O [cytosol_0] → H+ [cytosol_0] + gly-asn-L [cytosol_0] + Phosphate [cytosol_0] + ADP [cytosol_0]. Dipeptide transport via ABC system (gly-asn) (EC 3.A.1.5.-), encoded by (kb|g.206997.CDS.1260 or kb|g.206997.CDS.364 or kb|g.206997.CDS.3214) or (kb|g.206997.CDS.3522 or kb|g.206997.CDS.1415) or (kb|g.206997.CDS.894 or kb|g.206997.CDS.3073) or kb|g.206997.CDS.1601.
- ATP [cytosol_0] + H2O [cytosol_0] + Cd2+ [cytosol_0] → H+ [cytosol_0] + Phosphate [cytosol_0] + Cd2+ [extracellular_0] + ADP [cytosol_0]. cadmium transport out via ABC system (EC 3.6.3.3, 3.6.3.46, 3.A.3.-.-), encoded by kb|g.206997.CDS.335.
- H+ [extracellular_0] + Cd2+ [cytosol_0] + K+ [extracellular_0] ⇌ H+ [cytosol_0] + Cd2+ [extracellular_0] + K+ [cytosol_0]. cadminum transport out via antiport, encoded by kb|g.206997.CDS.3764.
- Cytosine [extracellular_0] + H+ [extracellular_0] ⇌ Cytosine [cytosol_0] + H+ [cytosol_0]. cytosine transport in via proton symport, encoded by kb|g.206997.CDS.2027 or kb|g.206997.CDS.683 or kb|g.206997.CDS.1670 or kb|g.206997.CDS.1209 or kb|g.206997.CDS.1495.
- ATP [cytosol_0] + H2O [cytosol_0] + L-Cysteate [extracellular_0] → H+ [cytosol_0] + Phosphate [cytosol_0] + ADP [cytosol_0] + L-Cysteate [cytosol_0]. cysteate transport via ABC system, encoded by (kb|g.206997.CDS.2260 or kb|g.206997.CDS.2474 or kb|g.206997.CDS.4206) and (kb|g.206997.CDS.1277 or kb|g.206997.CDS.2946 or kb|g.206997.CDS.2036) and (kb|g.206997.CDS.1991 or kb|g.206997.CDS.2076).
- ATP [cytosol_0] + H2O [cytosol_0] + Hg2+ [cytosol_0] → H+ [cytosol_0] + Phosphate [cytosol_0] + ADP [cytosol_0] + Hg2+ [extracellular_0]. Mercury (Hg+2) ABC transporter, encoded by kb|g.206997.CDS.335.
- ATP [cytosol_0] + H2O [cytosol_0] + butanesulfonate [extracellular_0] → H+ [cytosol_0] + Phosphate [cytosol_0] + ADP [cytosol_0] + butanesulfonate [cytosol_0]. butanesulfonate transport via ABC system, encoded by (kb|g.206997.CDS.2260 or kb|g.206997.CDS.2474 or kb|g.206997.CDS.4206) and (kb|g.206997.CDS.1277 or kb|g.206997.CDS.2946 or kb|g.206997.CDS.2036) and (kb|g.206997.CDS.1991 or kb|g.206997.CDS.2076).
- H+ [extracellular_0] + Palmitate [extracellular_0] ⇌ H+ [cytosol_0] + Palmitate [cytosol_0]. Hexadecanoate transport via proton symport, encoded by kb|g.206997.CDS.4106.
- ATP [cytosol_0] + H2O [cytosol_0] + L-alanylglycine [extracellular_0] → H+ [cytosol_0] + Phosphate [cytosol_0] + L-alanylglycine [cytosol_0] + ADP [cytosol_0]. Dipeptide transport via ABC system (ala-gly) (EC 3.6.3.23, 3.A.1.5.-), encoded by (kb|g.206997.CDS.1260 or kb|g.206997.CDS.364 or kb|g.206997.CDS.3214) or (kb|g.206997.CDS.3522 or kb|g.206997.CDS.1415) or (kb|g.206997.CDS.894 or kb|g.206997.CDS.3073) or kb|g.206997.CDS.1601.
- ATP [cytosol_0] + H2O [cytosol_0] + MOPS [extracellular_0] → H+ [cytosol_0] + Phosphate [cytosol_0] + ADP [cytosol_0] + MOPS [cytosol_0]. MOPS transport via ABC system, encoded by (kb|g.206997.CDS.2260 or kb|g.206997.CDS.2474 or kb|g.206997.CDS.4206) and (kb|g.206997.CDS.1277 or kb|g.206997.CDS.2946 or kb|g.206997.CDS.2036) and (kb|g.206997.CDS.1991 or kb|g.206997.CDS.2076).
- Deoxyuridine [extracellular_0] + H+ [extracellular_0] ⇌ Deoxyuridine [cytosol_0] + H+ [cytosol_0]. deoxyuridine transport in via proton symport, encoded by kb|g.206997.CDS.3800.
- ATP [cytosol_0] + H2O [cytosol_0] + Cbl [extracellular_0] → H+ [cytosol_0] + Phosphate [cytosol_0] + Cbl [cytosol_0] + ADP [cytosol_0]. Cob(1)alamin transport via ABC system (EC 3.6.3.33), encoded by kb|g.206997.CDS.1920 and unknown genes.
- H+ [extracellular_0] + Thiamin [extracellular_0] ⇌ H+ [cytosol_0] + Thiamin [cytosol_0]. Thiamine transport in via proton symport, encoded by kb|g.206997.CDS.2027 or kb|g.206997.CDS.683 or kb|g.206997.CDS.1670 or kb|g.206997.CDS.1209 or kb|g.206997.CDS.1495.
- H+ [cytosol_0] + Na+ [extracellular_0] ⇌ H+ [extracellular_0] + Na+ [cytosol_0]. Proton sodium antiport, encoded by kb|g.206997.CDS.2577 or (unknown gene and (kb|g.206997.CDS.1829 or kb|g.206997.CDS.2290)) or (kb|g.206997.CDS.1829 or kb|g.206997.CDS.2290).
- ATP [cytosol_0] + Gly-Met [extracellular_0] + H2O [cytosol_0] → H+ [cytosol_0] + Gly-Met [cytosol_0] + Phosphate [cytosol_0] + ADP [cytosol_0]. Dipeptide transport via ABC system (gly-met) (EC 3.6.3.23, 3.A.1.5.-), encoded by (kb|g.206997.CDS.1260 or kb|g.206997.CDS.364 or kb|g.206997.CDS.3214) or (kb|g.206997.CDS.3522 or kb|g.206997.CDS.1415) or (kb|g.206997.CDS.894 or kb|g.206997.CDS.3073) or kb|g.206997.CDS.1601.
- Uracil [extracellular_0] + H+ [extracellular_0] ⇌ Uracil [cytosol_0] + H+ [cytosol_0]. Uracil ion-coupled transport (EC 2.A.40.-.-), encoded by kb|g.206997.CDS.2027 or kb|g.206997.CDS.683 or kb|g.206997.CDS.1670 or kb|g.206997.CDS.1209 or kb|g.206997.CDS.1495.
- ATP [cytosol_0] + H2O [cytosol_0] + Pb [cytosol_0] → H+ [cytosol_0] + Phosphate [cytosol_0] + ADP [cytosol_0] + Pb [extracellular_0]. Lead (Pb+2) ABC transporter, encoded by kb|g.206997.CDS.335.
- H+ [extracellular_0] + Adenosine [extracellular_0] ⇌ H+ [cytosol_0] + Adenosine [cytosol_0]. ADNt2r, encoded by kb|g.206997.CDS.3800.
- Co2+ [cytosol_0] ⇌ Co2+ [extracellular_0]. cobalt transport in/out via permease (no H+), encoded by kb|g.206997.CDS.1745.
- Gly-Phe [extracellular_0] + ATP [cytosol_0] + H2O [cytosol_0] → Gly-Phe [cytosol_0] + Phosphate [cytosol_0] + ADP [cytosol_0]. Gly-Phe ABC transporters (EC 3.A.1.5.-), encoded by (kb|g.206997.CDS.1260 or kb|g.206997.CDS.364 or kb|g.206997.CDS.3214) or (kb|g.206997.CDS.3522 or kb|g.206997.CDS.1415) or (kb|g.206997.CDS.894 or kb|g.206997.CDS.3073) or kb|g.206997.CDS.1601.
- Urea [extracellular_0] ⇌ Urea [cytosol_0]. Urea transport via facilitate diffusion, encoded by unknown gene.
- Putrescine [extracellular_0] + ATP [cytosol_0] + H2O [cytosol_0] → H+ [cytosol_0] + Putrescine [cytosol_0] + Phosphate [cytosol_0] + ADP [cytosol_0]. Putrescine-ABC transport (EC 3.6.3.31), encoded by unknown gene and kb|g.206997.CDS.2233 and unknown gene and kb|g.206997.CDS.2461 and unknown genes and kb|g.206997.CDS.2490.
- ATP [cytosol_0] + H2O [cytosol_0] + ala-L-Thr-L [extracellular_0] → H+ [cytosol_0] + Phosphate [cytosol_0] + ala-L-Thr-L [cytosol_0] + ADP [cytosol_0]. Dipeptide transport via ABC system (ala-thr) (EC 3.A.1.5.-), encoded by (kb|g.206997.CDS.1260 or kb|g.206997.CDS.364 or kb|g.206997.CDS.3214) or (kb|g.206997.CDS.3522 or kb|g.206997.CDS.1415) or (kb|g.206997.CDS.894 or kb|g.206997.CDS.3073) or kb|g.206997.CDS.1601.
- H+ [extracellular_0] + Myristic acid [extracellular_0] ⇌ H+ [cytosol_0] + Myristic acid [cytosol_0]. Tetradecanoate transport via proton symport, encoded by kb|g.206997.CDS.4106.
- ATP [cytosol_0] + gly-pro-L [extracellular_0] + H2O [cytosol_0] → H+ [cytosol_0] + gly-pro-L [cytosol_0] + Phosphate [cytosol_0] + ADP [cytosol_0]. Dipeptide transport via ABC system (gly-pro-L) (EC 3.A.1.5.-), encoded by (kb|g.206997.CDS.1260 or kb|g.206997.CDS.364 or kb|g.206997.CDS.3214) or (kb|g.206997.CDS.3522 or kb|g.206997.CDS.1415) or (kb|g.206997.CDS.894 or kb|g.206997.CDS.3073) or kb|g.206997.CDS.1601.
- Allantoin [extracellular_0] + H+ [extracellular_0] ⇌ Allantoin [cytosol_0] + H+ [cytosol_0]. allantoin transport in via proton symport, encoded by kb|g.206997.CDS.2027 or kb|g.206997.CDS.683 or kb|g.206997.CDS.1670 or kb|g.206997.CDS.1209 or kb|g.206997.CDS.1495.
- 2 H+ [cytosol_0] + Ubiquinone-8 [cytosol_0] + H2 [cytosol_0] → 2 H+ [extracellular_0] + Ubiquinol-8 [cytosol_0]. hydrogenase (ubiquinone-8: 2 protons) (EC 1.18.99.1), encoded by unknown genes and kb|g.206997.CDS.899 and unknown genes.
- H+ [extracellular_0] + Deoxycytidine [extracellular_0] ⇌ H+ [cytosol_0] + Deoxycytidine [cytosol_0]. Deoxycytidine ion-coupled transport, encoded by kb|g.206997.CDS.3800.
- fe3 [extracellular_0] + ATP [cytosol_0] + H2O [cytosol_0] → fe3 [cytosol_0] + H+ [cytosol_0] + Phosphate [cytosol_0] + ADP [cytosol_0]. Fe3+-ABC transport (EC 3.6.3.30, 7.2.2.e), encoded by unknown gene.
- H2O [cytosol_0] → H2O [extracellular_0]. H2Ot5, encoded by unknown gene.
- CO2 [extracellular_0] ⇌ CO2 [cytosol_0]. CO2 transport via diffusion, encoded by unknown gene.
- O2 [extracellular_0] ⇌ O2 [cytosol_0]. O2 transport via diffusion, encoded by unknown gene.
- Menaquinone 7 [extracellular_0] → Menaquinone 7 [cytosol_0]. Menaquinone transport, encoded by unknown gene.
- H+ [cytosol_0] + Ca2+ [extracellular_0] → H+ [extracellular_0] + Ca2+ [cytosol_0]. calcium transport in/out via proton antiporter (EC 2.A.19.-.-), encoded by unknown gene.
- ATP [cytosol_0] + H2O [cytosol_0] + Cobinamide [extracellular_0] → H+ [cytosol_0] + Phosphate [cytosol_0] + ADP [cytosol_0] + Cobinamide [cytosol_0]. Cobinamide transport via ABC system (EC 7.6.2.g), encoded by unknown gene.
- H+ [extracellular_0] + Folate [extracellular_0] → H+ [cytosol_0] + Folate [cytosol_0]. FOLt, encoded by unknown gene.
- Mg [cytosol_0] ⇌ Mg [extracellular_0]. magnesium transport in/out via permease (no H+) (EC 1.A.35.-.-), encoded by kb|g.206997.CDS.1745.
- ATP [cytosol_0] + H2O [cytosol_0] + Mg [extracellular_0] → H+ [cytosol_0] + Phosphate [cytosol_0] + ADP [cytosol_0] + Mg [cytosol_0]. magnesium transport via ABC system (EC 3.6.3.2, 7.2.2.m), encoded by unknown gene.
- H+ [extracellular_0] + K+ [extracellular_0] + Zn2+ [cytosol_0] ⇌ H+ [cytosol_0] + K+ [cytosol_0] + Zn2+ [extracellular_0]. ZN2t4, encoded by kb|g.206997.CDS.3764.
- ATP [cytosol_0] + H2O [cytosol_0] + Zn2+ [extracellular_0] → H+ [cytosol_0] + Phosphate [cytosol_0] + ADP [cytosol_0] + Zn2+ [cytosol_0]. Zinc-ABC transport (EC 3.A.1.15.-, 7.2.2.s), encoded by kb|g.206997.CDS.4172 and kb|g.206997.CDS.3965 and kb|g.206997.CDS.4094.
- L-Malate [extracellular_0] + Na+ [extracellular_0] ⇌ L-Malate [cytosol_0] + Na+ [cytosol_0]. Na+/malate symporter, encoded by kb|g.206997.CDS.124.
- L-Malate [extracellular_0] + H+ [extracellular_0] ⇌ L-Malate [cytosol_0] + H+ [cytosol_0]. L-malate transport in via proton symport (EC 2.A.56.-.-), encoded by kb|g.206997.CDS.1382.
- L-Malate [extracellular_0] + 2 H+ [extracellular_0] + Na+ [cytosol_0] + L-Lactate [cytosol_0] ⇌ L-Malate [cytosol_0] + 2 H+ [cytosol_0] + Na+ [extracellular_0] + L-Lactate [extracellular_0]. malate-H+/Na+-lactate antiporter, encoded by kb|g.206997.CDS.124.
- L-Malate [cytosol_0] + H+ [cytosol_0] + Na+ [extracellular_0] + D-Lactate [extracellular_0] ⇌ L-Malate [extracellular_0] + H+ [extracellular_0] + Na+ [cytosol_0] + D-Lactate [cytosol_0]. Na+ lactate / malate H+ antiporter, encoded by kb|g.206997.CDS.124.
- D-Ribose [extracellular_0] + ATP [cytosol_0] + H2O [cytosol_0] → H+ [cytosol_0] + D-Ribose [cytosol_0] + Phosphate [cytosol_0] + ADP [cytosol_0]. D-Ribose ABC transport (EC 3.6.3.17), encoded by kb|g.206997.CDS.361 and unknown gene and kb|g.206997.CDS.202 and unknown gene.
- D-Ribose [cytosol_0] + ATP [cytosol_0] + H2O [cytosol_0] → H+ [cytosol_0] + D-Ribose [extracellular_0] + Phosphate [cytosol_0] + ADP [cytosol_0]. D-ribose transport out via ABC system (EC 3.A.1.2.-), encoded by kb|g.206997.CDS.361 and unknown gene and kb|g.206997.CDS.202 and unknown gene.
- Cu2+ [extracellular_0] + ATP [cytosol_0] + H2O [cytosol_0] → Cu2+ [cytosol_0] + H+ [cytosol_0] + Phosphate [cytosol_0] + ADP [cytosol_0]. Copper transport via ABC system, encoded by kb|g.206997.CDS.335.
- Cu2+ [cytosol_0] + ATP [cytosol_0] + H2O [cytosol_0] → Cu2+ [extracellular_0] + H+ [cytosol_0] + Phosphate [cytosol_0] + ADP [cytosol_0]. Copper export via ATPase (EC 3.6.3.-, 3.6.3.4, 3.A.3.-.-), encoded by kb|g.206997.CDS.335.

Genes: kb|g.206997.CDS.1260, kb|g.206997.CDS.364, kb|g.206997.CDS.3214, kb|g.206997.CDS.3522, kb|g.206997.CDS.1415, kb|g.206997.CDS.894, kb|g.206997.CDS.3073, kb|g.206997.CDS.1601, kb|g.206997.CDS.361, kb|g.206997.CDS.202, kb|g.206997.CDS.1745, kb|g.206997.CDS.2186, kb|g.206997.CDS.2471, kb|g.206997.CDS.2373, kb|g.206997.CDS.724, kb|g.206997.CDS.3800, kb|g.206997.CDS.2260, kb|g.206997.CDS.2474, kb|g.206997.CDS.4206, kb|g.206997.CDS.1277, kb|g.206997.CDS.2946, kb|g.206997.CDS.2036, kb|g.206997.CDS.1991, kb|g.206997.CDS.2076, kb|g.206997.CDS.3764, kb|g.206997.CDS.190, kb|g.206997.CDS.736, kb|g.206997.CDS.346, kb|g.206997.CDS.3940, kb|g.206997.CDS.912, kb|g.206997.CDS.379, kb|g.206997.CDS.561, kb|g.206997.CDS.270, kb|g.206997.CDS.3678, kb|g.206997.CDS.3676, kb|g.206997.CDS.247, kb|g.206997.CDS.1571, kb|g.206997.CDS.1595, kb|g.206997.CDS.1654, kb|g.206997.CDS.1869, kb|g.206997.CDS.1331, kb|g.206997.CDS.1237, kb|g.206997.CDS.1246, kb|g.206997.CDS.1478, kb|g.206997.CDS.1817, kb|g.206997.CDS.1472, kb|g.206997.CDS.344, kb|g.206997.CDS.1855, kb|g.206997.CDS.1657, kb|g.206997.CDS.459, kb|g.206997.CDS.1232, kb|g.206997.CDS.1830, kb|g.206997.CDS.1715, kb|g.206997.CDS.1736, kb|g.206997.CDS.1077, kb|g.206997.CDS.3310, kb|g.206997.CDS.1382, kb|g.206997.CDS.2233, kb|g.206997.CDS.2461, kb|g.206997.CDS.2490, kb|g.206997.CDS.2221, kb|g.206997.CDS.2022, kb|g.206997.CDS.2740, kb|g.206997.CDS.2335, kb|g.206997.CDS.1990, kb|g.206997.CDS.2145, kb|g.206997.CDS.1662, kb|g.206997.CDS.4199, kb|g.206997.CDS.4118, kb|g.206997.CDS.124, kb|g.206997.CDS.2796, kb|g.206997.CDS.4112, kb|g.206997.CDS.2640, kb|g.206997.CDS.443, kb|g.206997.CDS.2814, kb|g.206997.CDS.2061, kb|g.206997.CDS.3327, kb|g.206997.CDS.1623, kb|g.206997.CDS.770, kb|g.206997.CDS.2874, kb|g.206997.CDS.3333, kb|g.206997.CDS.4106, kb|g.206997.CDS.2606, kb|g.206997.CDS.1082, kb|g.206997.CDS.2696, kb|g.206997.CDS.2535, kb|g.206997.CDS.3518, kb|g.206997.CDS.3136, kb|g.206997.CDS.3017, kb|g.206997.CDS.3742, kb|g.206997.CDS.3408, kb|g.206997.CDS.1099, kb|g.206997.CDS.2871, kb|g.206997.CDS.3532, kb|g.206997.CDS.634, kb|g.206997.CDS.4172, kb|g.206997.CDS.3965, kb|g.206997.CDS.4094, kb|g.206997.CDS.1435, kb|g.206997.CDS.1001, kb|g.206997.CDS.867, kb|g.206997.CDS.335, kb|g.206997.CDS.2027, kb|g.206997.CDS.683, kb|g.206997.CDS.1670, kb|g.206997.CDS.1209, kb|g.206997.CDS.1495, kb|g.206997.CDS.3617, kb|g.206997.CDS.1920, kb|g.206997.CDS.2896, kb|g.206997.CDS.4140, kb|g.206997.CDS.2065, kb|g.206997.CDS.3619, kb|g.206997.CDS.2577, kb|g.206997.CDS.1829, kb|g.206997.CDS.2290, kb|g.206997.CDS.899